AGORA2 Corynebacterium kroppenstedtii DSM 44385: Propanoate metabolism
Organism: Corynebacterium kroppenstedtii DSM 44385
11 reactions and 14 genes.

reaction | equation | compartment | EC | gene rule | PMID
2-Hydroxybutyrate:NAD+ Oxidoreductase | 2-Hydroxybutyrate + NAD+ <-> 2-Oxobutanoate + H+ + NADH | cytosol | 1.1.1.27 | g.2752.peg.200 or g.2752.peg.944 or g.2752.peg.140 | -
Acetoacetyl Coenzyme A:Acetate Coa-Transferase | Acetoacetate + ATP + CoA -> Acetoacetyl-CoA + AMP + Diphosphate | cytosol | 6.2.1.16 | (g.2752.peg.361 or g.2752.peg.1913 or g.2752.peg.1163) and unknown gene | -
2-Methylisocitrate Dehydratase | (Z)-but-2-ene-1,2,3-tricarboxylate + H2O <-> (2S,3R)-3-hydroxybutane-1,2,3-tricarboxylate | cytosol | 4.2.1.99 | g.2752.peg.2158 | -
Methylmalonyl-CoA mutase | Succinyl-CoA <-> (R)-methylmalonyl-CoA(5-) | cytosol | 5.4.99.2 | g.2752.peg.2096 | -
methylmalonyl-CoA epimerase | (R)-methylmalonyl-CoA(5-) <-> (S)-methylmalonyl-CoA(5-) | cytosol | 5.1.99.1 | g.2752.peg.864 | -
(S)-Methylmalonyl-CoA hydrolase | H2O + (S)-methylmalonyl-CoA(5-) <-> Methylmalonate + CoA + H+ | cytosol | - | g.2752.peg.1441 | -
S 2 Methyl 3 oxopropanoyl CoA pyruvate carboxyltransferase | (S)-methylmalonyl-CoA(5-) + Pyruvate <-> Oxaloacetate + Propanoyl-CoA | cytosol | - | g.2752.peg.782 | -
Malonyl CoA pyruvate carboxytransferase | Malonyl-CoA + Pyruvate <-> Acetyl-CoA + Oxaloacetate | cytosol | - | g.2752.peg.782 | -
Phosphate acetyltransferase | phosphate + Propanoyl-CoA -> CoA + Propanoyl phosphate | cytosol | 2.3.1.8 | g.2752.peg.429 | -
Propionate kinase | ADP + Propanoyl phosphate <-> ATP + Propionate | cytosol | 2.7.2.1 | g.2752.peg.597 | -
3-Oxopropanoate:NADP+ oxidoreductase (decarboxylating, CoA-acetylating) | CoA + 3-oxopropanoate + NADP+ <-> H+ + Malonyl-CoA + NADPH | cytosol | - | g.2752.peg.1126 | -